# Cardiolipin Biosynthesis CL(8:0/11:0/11:0/11:0) (SMP0226585)

Organism: Homo sapiens
Category: Metabolite Pathway / Metabolic

## Summary
Cardiolipin (CL) is an important component of the inner mitochondrial membrane where it constitutes about 20% of the total lipid composition. It is essential for the optimal function of numerous enzymes that are involved in mitochondrial energy metabolism (Wikipedia). Cardiolipin biosynthesis occurs mainly in the mitochondria, but there also exists an alternative synthesis route for CDP-diacylglycerol that takes place in the endoplasmic reticulum. This second route may supplement this pathway. All membrane-localized enzymes are coloured dark green in the image. First, dihydroxyacetone phosphate (or glycerone phosphate) from glycolysis is used by the cytosolic enzyme glycerol-3-phosphate dehydrogenase [NAD(+)] to synthesize sn-glycerol 3-phosphate. Second, the mitochondrial outer membrane enzyme glycerol-3-phosphate acyltransferase esterifies an acyl-group to the sn-1 position of sn-glycerol 3-phosphate to form 1-acyl-sn-glycerol 3-phosphate (lysophosphatidic acid or LPA). Third, the enzyme 1-acyl-sn-glycerol-3-phosphate acyltransferase converts LPA into phosphatidic acid (PA or 1,2-diacyl-sn-glycerol 3-phosphate) by esterifying an acyl-group to the sn-2 position of the glycerol backbone. PA is then transferred to the inner mitochondrial membrane to continue cardiolipin synthesis. Fourth, magnesium-dependent phosphatidate cytidylyltransferase catalyzes the conversion of PA into CDP-diacylglycerol. Fifth, CDP-diacylglycerol--glycerol-3-phosphate 3-phosphatidyltransferase synthesizes phosphatidylglycerophosphate (PGP). Sixth, phosphatidylglycerophosphatase and protein-tyrosine phosphatase dephosphorylates PGP to form phosphatidylglycerol (PG). Last, cardiolipin synthase catalyzes the synthesis of cardiolipin by transferring a phosphatidyl group from a second CDP-diacylglycerol to PG. It requires a divalent metal cation cofactor.

## Proteins
Glycerol-3-phosphate dehydrogenase [NAD(+)], cytoplasmic (GPD1, P21695); 1-Acyl-sn-glycerol-3-phosphate acyltransferase epsilon (AGPAT5, Q9NUQ2); Phosphatidate cytidylyltransferase 2 (CDS2, O95674); CDP-diacylglycerol--glycerol-3-phosphate 3-phosphatidyltransferase, mitochondrial (PGS1, Q32NB8); Phosphatidylglycerophosphatase and protein-tyrosine phosphatase 1 (PTPMT1, Q8WUK0); Cardiolipin synthase (CRLS1, Q9UJA2); Glycerol-3-phosphate acyltransferase

## Genes in the diagram
GPAM

## Metabolites
Coenzyme A; Cytidine monophosphate; Cytidine triphosphate; Dihydroxyacetone phosphate; Glycerol 3-phosphate; Hydrogen Ion; LysoPA(8:0/0:0); NAD; NADH; Octanoyl-CoA; PG(16:0/16:0); Phosphate; Pyrophosphate; Undecanoyl-CoA; Water

## Reactions among these elements
1. Dihydroxyacetone phosphate + NADH => Glycerol 3-phosphate + NAD; enzyme: Glycerol-3-phosphate dehydrogenase [NAD(+)], cytoplasmic (GPD1)
2. Octanoyl-CoA + Glycerol 3-phosphate => Coenzyme A + LysoPA(8:0/0:0); enzyme: Glycerol-3-phosphate acyltransferase (GPAM)

## References
PMID 16678169, PMID 21173190, PMID 22409430, PMID 18238778, PMID 24549054, PMID 7772607, PMID 14702039, PMID 17974005